AGORA2 Enterococcus faecalis B4267: genome-scale metabolic model of Enterococcus faecalis B4267 (version 2.01)
AGORA2 reconstructs the metabolism of human-associated microbes: drafts from KBase/ModelSEED refined with the DEMETER pipeline (Heinken et al. 2023, PMID 36658342).

The model has 1233 reactions, 1065 metabolites and 788 genes. Metabolites by compartment: cytosol 900, extracellular space 165.

Subsystems (reactions, genes):
- Exchange/demand reaction: 180, 126
- Transport, extracellular: 174, 182
- Glycerophospholipid metabolism: 155, 21
- Fatty acid synthesis: 109, 6
- Nucleotide interconversion: 71, 37
- Cell wall biosynthesis: 64, 29
- Glycolysis/gluconeogenesis: 30, 36
- Ubiquinone and other terpenoid-quinone biosynthesis: 24, 11
- Folate metabolism: 22, 17
- Pyrimidine synthesis: 22, 15
- Pentose phosphate pathway: 20, 16
- Peptide metabolism: 18, 2
- Pyruvate metabolism: 17, 23
- Pyrimidine catabolism: 16, 12
- Valine, leucine, and isoleucine metabolism: 14, 7
- Arginine and proline metabolism: 14, 19
- Purine catabolism: 12, 12
- Aminosugar metabolism: 12, 16
- Terpenoid backbone biosynthesis: 12, 6
- Vitamin B12 metabolism: 11, 1
- CoA synthesis: 11, 12
- Purine synthesis: 11, 12
- Methionine and cysteine metabolism: 11, 16
- Reactions with no subsystem: 11, 10
- Phenylalanine metabolism: 11, 14
- Fructose and mannose metabolism: 11, 9
- NAD metabolism: 11, 9
- Glycine, serine, alanine, and threonine metabolism: 10, 8
- Starch and sucrose metabolism: 10, 12
- Thiamine metabolism: 9, 10
- Galactose metabolism: 8, 13
- Lysine metabolism: 7, 6
- Pentose and glucuronate interconversions: 7, 9
- Heme synthesis: 7, 2
- Alanine and aspartate metabolism: 6, 7
- Glutamate metabolism: 6, 6
- Drug metabolism: 6, 7
- Vitamin B2 metabolism: 6, 7
- Tyrosine metabolism: 5, 6
- Squalene and cholesterol synthesis: 5, 5
- Propanoate metabolism: 4, 4
- Nucleotide salvage pathway: 4, 4
- Glutathione metabolism: 4, 4
- Citric acid cycle: 4, 6
- Cholesterol metabolism: 4, 5
- Urea cycle: 4, 1
- Fatty acid oxidation: 3, 5
- Butanoate metabolism: 3, 2
- Plant polysaccharide degradation: 3, 0
- Inositol phosphate metabolism: 3, 1
- Glyoxylate and dicarboxylate metabolism: 3, 2
- ROS detoxification: 3, 3
- Benzoate degradation: 2, 2
- Vitamin B6 metabolism: 2, 1
- Nucleotide sugar metabolism: 2, 3
- tRNA Charging: 2, 1
- Selenoamino acid metabolism: 2, 2
- Unassigned: 2, 5
- Aminobenzoate degradation: 1, 1
- Ascorbate and aldarate metabolism: 1, 1
- Beta-alanine metabolism: 1, 1
- Biotin metabolism: 1, 3
- Heparan sulfate degradation: 1, 3
- Tetrahydrobiopterin metabolism: 1, 1
- Miscellaneous: 1, 0
- Biosynthesis of siderophore group nonribosomal peptides: 1, 1
- Oxidative phosphorylation: 1, 1
- Lipoate metabolism: 1, 2
- Lipopolysaccharide biosynthesis: 1, 1
- Others: 1, 1
- Sulfur metabolism: 1, 2